Inositol phosphate metabolism in an organism or community that the file does not name
Subsystem of model_r8 (LabFisUFV/lista-GEM), a genome-scale metabolic model of an organism or community that the file does not name. It holds 3 reactions and 5 genes.
The model file names no subsystems; reactions are grouped by the subsystem or pathway that their identifiers have in BiGG, VMH, KEGG or MetaCyc, so a group may be only a fragment of its pathway.

- D-glucose 6-phosphate => 1D-myo-inositol 1-phosphate in the cytoplasm. myo-inositol-1-phosphate synthase (EC 5.5.1.4), encoded by ODQ68800.1 or ODQ74804.1. Included by getModelFromHomology
- 1D-myo-inositol 1-phosphate + H2O => myo-inositol + phosphate in the cytoplasm. myo-inositol 1-phosphatase (EC 3.1.3.25), encoded by ODQ72932.1. Included by getModelFromHomology
- dihydroxyacetone phosphate <=> glyceraldehyde 3-phosphate in the cytoplasm. triose-phosphate isomerase (EC 5.3.1.1), encoded by ODQ69158.1 or ODQ69323.1. Included by getModelFromHomology

Genes: ODQ72932.1, ODQ68800.1, ODQ74804.1, ODQ69158.1, ODQ69323.1